One subsystem of EMBL GEMs Rahnella aquatilis HX2, a genome-scale metabolic model of Rahnella aquatilis HX2: 43 reactions and 25 genes.
The model file names no subsystems; reactions are grouped by the subsystem or pathway that their identifiers have in BiGG, VMH, KEGG or MetaCyc, so a group may be only a fragment of its pathway.

reaction | equation | compartment | EC | gene rule | PMID
1,4-alpha-D-glucan transport via diffusion (extracellular to periplasm) irreversible | 1,4-alpha-D-glucan [extracellular space] => 1,4-alpha-D-glucan [periplasm] | several | 2.4.1.161 | WP_013573875.1 | -
3,4DHBZt2 | 3,4-Dihydroxybenzoate [extracellular space] <=> 3,4-Dihydroxybenzoate [periplasm] | several | - | - | -
3OXOADPt LPAREN ex RPAREN | 3-Oxoadipate [extracellular space] <=> 3-Oxoadipate [periplasm] | several | - | - | -
4-Hydroxybenzoate transport (extracellular) | 4-Hydroxybenzoate [extracellular space] <=> 4-Hydroxybenzoate [periplasm] | several | - | WP_013577133.1 | -
Adenosine transport via diffusion (extracellular to periplasm) | Adenosine [extracellular space] <=> Adenosine [periplasm] | several | - | WP_015689556.1 | -
Arsenate transporter (extracellular to periplasm) | Arsenate [extracellular space] <=> Arsenate [periplasm] | several | - | WP_013577133.1 | -
Butanol transport via diffusion (extracellular to periplasm) | Butanol [extracellular space] <=> Butanol [periplasm] | several | - | WP_013577133.1 | -
Benzoate transport via diffusion (extracellular to periplasm) | Benzoate [extracellular space] <=> Benzoate [periplasm] | several | - | WP_013577133.1 | -
Chloramphenicol transport via TolC system | Chloramphenicol [periplasm] + H+ [periplasm] => H+ [cytosol] + Chloramphenicol [extracellular space] | several | - | (WP_013574138.1 and WP_013576608.1 and WP_015689385.1) or (WP_013576608.1 and WP_013576609.1 and WP_015689385.1) or (WP_013576608.1 and WP_015689385.1 and WP_015690282.1) or (WP_015689385.1 and WP_015689423.1 and WP_015690282.1) | -
Deoxyadenosine transport via diffusion (extracellular to periplasm) | Deoxyadenosine [extracellular space] <=> Deoxyadenosine [periplasm] | several | - | WP_015689556.1 | -
Deoxycytidine transport via diffusion (extracellular to periplasm) | Deoxycytidine [extracellular space] <=> Deoxycytidine [periplasm] | several | - | WP_015689556.1 | -
Fatty acid (dodecanoate) transport via facilitated irreversible diffusion (extracellular to periplasm) | Dodecanoate (n-C12:0) [extracellular space] => Dodecanoate (n-C12:0) [periplasm] | several | - | WP_013574532.1 | -
Doxorubicin transport via TolC system | Doxorubicin [periplasm] + H+ [periplasm] => H+ [cytosol] + Doxorubicin [extracellular space] | several | - | (WP_013574138.1 and WP_013576608.1 and WP_015689385.1) or (WP_013576608.1 and WP_013576609.1 and WP_015689385.1) or (WP_013576608.1 and WP_015689385.1 and WP_015690282.1) or (WP_015689385.1 and WP_015689423.1 and WP_015690282.1) | -
Deoxyuridine transport via diffusion (extracellular to periplasm) | Deoxyuridine [extracellular space] <=> Deoxyuridine [periplasm] | several | - | WP_015689556.1 | -
Ferric-dicitrate transport via ton system (extracellular) | Fe(III)dicitrate [extracellular space] + H+ [periplasm] => H+ [cytosol] + Fe(III)dicitrate [periplasm] | several | - | WP_013573982.1 and WP_013573983.1 and WP_013575936.1 and WP_013577559.1 | -
Fe-enterobactin transport via ton system (extracellular) | Fe-enterobactin [extracellular space] + H+ [periplasm] => H+ [cytosol] + Fe-enterobactin [periplasm] | several | - | (WP_013573982.1 and WP_013573983.1 and WP_013575936.1) or (WP_013573982.1 and WP_013573983.1 and WP_013575936.1 and WP_014411583.1) | -
Fusidic acid transport via TolC system | Fusidic acid [periplasm] + H+ [periplasm] => H+ [cytosol] + Fusidic acid [extracellular space] | several | - | (WP_013574138.1 and WP_013576608.1 and WP_015689385.1) or (WP_013576608.1 and WP_013576609.1 and WP_015689385.1) or (WP_013576608.1 and WP_015689385.1 and WP_015690282.1) or (WP_015689385.1 and WP_015689423.1 and WP_015690282.1) | -
Guanine transport via diffusion (extracellular to periplasm) | Guanine [extracellular space] <=> Guanine [periplasm] | several | - | WP_013577133.1 or WP_015689556.1 | -
Hexadecanoate transport via facilitated irreversible diffusion (extracellular to periplasm) | Hexadecanoate (n-C16:0) [extracellular space] => Hexadecanoate (n-C16:0) [periplasm] | several | - | WP_013574532.1 | -
Hexadecenoate transport via facilitated irreversible diffusion (extracellular to periplasm) | Hexadecenoate (n-C16:1) [extracellular space] => Hexadecenoate (n-C16:1) [periplasm] | several | - | WP_013574532.1 | -
4-hydroxyphenylacetate transport via diffusion (extracellular to periplasm) | 4-Hydroxyphenylacetate [extracellular space] <=> 4-Hydroxyphenylacetate [periplasm] | several | - | WP_013574672.1 or WP_013575494.1 or WP_013575739.1 or WP_013576686.1 or WP_013577925.1 or WP_014416541.1 or WP_015690049.1 | -
Isobutyrate transport via diffusion (extracellular to periplasm) | Isobutyrate [extracellular space] <=> Isobutyrate [periplasm] | several | - | WP_013577133.1 | -
Inosine transport via diffusion (extracellular to periplasm) | Inosine [extracellular space] <=> Inosine [periplasm] | several | - | WP_015689556.1 | -
Maltohexaose transport via diffusion (extracellular to periplasm) irreversible | Maltohexaose [extracellular space] => Maltohexaose [periplasm] | several | - | WP_013573875.1 | -
MaltopentaoseMaltotriose transport via diffusion (extracellular to periplasm) irreversible | Maltopentaose [extracellular space] => Maltopentaose [periplasm] | several | - | WP_013573875.1 | -
MaltoseMaltotriose transport via diffusion (extracellular to periplasm) irreversible | Maltose [extracellular space] => Maltose [periplasm] | several | - | WP_013573875.1 | -
Maltotriose transport via diffusion (extracellular to periplasm) irreversible | Maltotriose [extracellular space] => Maltotriose [periplasm] | several | - | WP_013573875.1 | -
MaltotetraoseMaltotriose transport via diffusion (extracellular to periplasm) irreversible | Maltotetraose [extracellular space] => Maltotetraose [periplasm] | several | - | WP_013573875.1 | -
Minocycline transport via TolC system | H+ [periplasm] + Minocycline [periplasm] => H+ [cytosol] + Minocycline [extracellular space] | several | - | (WP_013574138.1 and WP_013576608.1 and WP_015689385.1) or (WP_013576608.1 and WP_013576609.1 and WP_015689385.1) or (WP_013576608.1 and WP_015689385.1 and WP_015690282.1) or (WP_015689385.1 and WP_015689423.1 and WP_015690282.1) | -
Nitrogen exchange, diffusion (extra-organism to periplasm) | Nitrogen [extracellular space] <=> Nitrogen [periplasm] | several | - | WP_013577133.1 | -
Octadecanoate transport via facilitated irreversible diffusion (extracellular to periplasm) | Octadecanoate (n-C18:0) [extracellular space] => Octadecanoate (n-C18:0) [periplasm] | several | - | WP_013574532.1 | -
Octadecenoate (n-C18:1) transport via facilitated irreversible diffusion (extracellular to periplasm) | Octadecenoate (n-C18:1) [extracellular space] => Octadecenoate (n-C18:1) [periplasm] | several | - | WP_013574532.1 | -
Oxalate:Formate antiporter (extracellular to periplasm) | Oxalate [extracellular space] <=> Oxalate [periplasm] | several | - | WP_013577133.1 | -
Salmochelin S4 Fe III transport via ton system extracellular | H+ [periplasm] + Salmochelin-S4-Fe-III [extracellular space] => H+ [cytosol] + Salmochelin-S4-Fe-III [periplasm] | several | - | (WP_013573413.1 and WP_013577670.1 and WP_013577671.1 and WP_014411583.1) or (WP_013573982.1 and WP_013573983.1 and WP_013575936.1 and WP_014411583.1) | -
Toluene  outer membrane porin transport | Toluene [extracellular space] <=> Toluene [periplasm] | several | - | WP_013577133.1 | -
Tetradecanoate transport via facilitated irreversible diffusion (extracellular to periplasm) | Tetradecanoate (n-C14:0) [extracellular space] => Tetradecanoate (n-C14:0) [periplasm] | several | - | WP_013574532.1 | -
Tetradecenoate transport via facilitated irreversible diffusion (extracellular to periplasm) | Tetradecenoate (n-C14:1) [extracellular space] => Tetradecenoate (n-C14:1) [periplasm] | several | - | WP_013574532.1 | -
Tetracycline transport via TolC system | H+ [periplasm] + Tetracycline [periplasm] => H+ [cytosol] + Tetracycline [extracellular space] | several | - | (WP_013574138.1 and WP_013576608.1 and WP_015689385.1) or (WP_013576608.1 and WP_013576609.1 and WP_015689385.1) or (WP_013576608.1 and WP_015689385.1 and WP_015690282.1) or (WP_015689385.1 and WP_015689423.1 and WP_015690282.1) | -
Uridine transport via diffusion (extracellular to periplasm) | Uridine [extracellular space] <=> Uridine [periplasm] | several | - | WP_015689556.1 | -
Novobiocin transport via diffusion (extracellular to periplasm) | Novobiocin [extracellular space] <=> Novobiocin [periplasm] | several | - | none (spontaneous) | -
Novobiocin transport via TolC system | H+ [periplasm] + Novobiocin [periplasm] => H+ [cytosol] + Novobiocin [extracellular space] | several | - | (WP_013574138.1 and WP_013576608.1 and WP_015689385.1) or (WP_013576608.1 and WP_013576609.1 and WP_015689385.1) or (WP_013576608.1 and WP_015689385.1 and WP_015690282.1) or (WP_015689385.1 and WP_015689423.1 and WP_015690282.1) | -
Rifampin transport via diffusion (extracellular to periplasm) | Rifampin [extracellular space] <=> Rifampin [periplasm] | several | - | none (spontaneous) | -
Rifampin transport via TolC system | H+ [periplasm] + Rifampin [periplasm] => H+ [cytosol] + Rifampin [extracellular space] | several | - | (WP_013574138.1 and WP_013576608.1 and WP_015689385.1) or (WP_013576608.1 and WP_013576609.1 and WP_015689385.1) or (WP_013576608.1 and WP_015689385.1 and WP_015690282.1) or (WP_015689385.1 and WP_015689423.1 and WP_015690282.1) | -

Genes: WP_013573875.1, WP_013577133.1, WP_015689556.1, WP_013574138.1, WP_013576608.1, WP_015689385.1, WP_013576609.1, WP_015690282.1, WP_015689423.1, WP_013574532.1, WP_013573982.1, WP_013573983.1, WP_013575936.1, WP_013577559.1, WP_014411583.1, WP_013574672.1, WP_013575494.1, WP_013575739.1, WP_013576686.1, WP_013577925.1, WP_014416541.1, WP_015690049.1, WP_013573413.1, WP_013577670.1, WP_013577671.1

Subsystem: Transport, Outer Membrane